A KEGG organism pathway
Organism: Variovorax sp. YR566 (Prokaryotes > Bacteria > Betaproteobacteria > Variovorax)
Derived from the reference map by orthology, which does not show that the pathway is active here.
Only part of this genome's gene assignments is listed here.

[Reactions]
  UDP-2,3-bis(3-hydroxytetradecanoyl)glucosamine + Lipid X => Lipid A disaccharide. UDP-2,3-bis(3-hydroxytetradecanoyl)glucosamine + Lipid X <=> UDP + Lipid A disaccharide (R04606, EC 2.4.1.182). Catalysed by lipid-A-disaccharide synthase: lpxB (ACTG4X_19455).
  Lipid A disaccharide => 2,3,2'3'-Tetrakis(3-hydroxytetradecanoyl)-D-glucosaminyl-1,6-beta-D-glucosamine 1,4'-bisphosphate. ATP + Lipid A disaccharide <=> ADP + 2,3,2'3'-Tetrakis(3-hydroxytetradecanoyl)-D-glucosaminyl-1,6-beta-D-glucosamine 1,4'-bisphosphate (R04657, EC 2.7.1.130). Catalysed by tetraacyldisaccharide 4'-kinase: lpxK (ACTG4X_19315).

The pathway described above: Lipopolysaccharide biosynthesis - Variovorax sp. YR566
KEGG pathway vay00540
Class: Metabolism > Glycan biosynthesis and metabolism
